# Cardiolipin Biosynthesis CL(14:0/18:1(9Z)/18:1(9Z)/18:3(9Z,12Z,15Z)) (SMP0096761, PW097784)

Organism: Drosophila melanogaster
Category: Metabolic

## Description
Cardiolipin (CL) is an important component of the inner mitochondrial membrane where it constitutes about 20% of the total lipid composition. It is essential for the optimal function of numerous enzymes that are involved in mitochondrial energy metabolism (Wikipedia). Cardiolipin biosynthesis occurs mainly in the mitochondria, but there also exists an alternative synthesis route for CDP-diacylglycerol that takes place in the endoplasmic reticulum. This second route may supplement this pathway. All membrane-localized enzymes are coloured dark green in the image. First, dihydroxyacetone phosphate (or glycerone phosphate) from glycolysis is used by the cytosolic enzyme glycerol-3-phosphate dehydrogenase [NAD(+)] to synthesize sn-glycerol 3-phosphate. Second, the mitochondrial outer membrane enzyme glycerol-3-phosphate acyltransferase esterifies an acyl-group to the sn-1 position of sn-glycerol 3-phosphate to form 1-acyl-sn-glycerol 3-phosphate (lysophosphatidic acid or LPA). Third, the enzyme 1-acyl-sn-glycerol-3-phosphate acyltransferase converts LPA into phosphatidic acid (PA or 1,2-diacyl-sn-glycerol 3-phosphate) by esterifying an acyl-group to the sn-2 position of the glycerol backbone. PA is then transferred to the inner mitochondrial membrane to continue cardiolipin synthesis. Fourth, magnesium-dependent phosphatidate cytidylyltransferase catalyzes the conversion of PA into CDP-diacylglycerol. Fifth, CDP-diacylglycerol--glycerol-3-phosphate 3-phosphatidyltransferase synthesizes phosphatidylglycerophosphate (PGP). Sixth, phosphatidylglycerophosphatase and protein-tyrosine phosphatase dephosphorylates PGP to form phosphatidylglycerol (PG). Last, cardiolipin synthase catalyzes the synthesis of cardiolipin by transferring a phosphatidyl group from a second CDP-diacylglycerol to PG. It requires a divalent metal cation cofactor.

## Steps
1. NADH + Dihydroxyacetone phosphate + Hydrogen Ion => NAD + Glycerol 3-phosphate; catalysed by Glycerol-3-phosphate dehydrogenase [NAD(+)], cytoplasmic (Gpdh)
2. Tetradecanoyl-CoA + Glycerol 3-phosphate => Coenzyme A + LPA(14:0/0:0); catalysed by BcDNA.GH07066 (mino)
3. Oleoyl-CoA + LPA(14:0/0:0) => Coenzyme A + PA(14:0/18:1(9Z)); catalysed by 1-acyl-sn-glycerol-3-phosphate acyltransferase (Agpat1)
4. Transport: PA(14:0/18:1(9Z)) [Mitochondrial Outer Membrane] => PA(14:0/18:1(9Z)) [Mitochondrial Inner Membrane]
5. Cytidine triphosphate + PA(14:0/18:1(9Z)) => CDP-DG(14:0/18:1(9Z)) + Pyrophosphate; catalysed by Phosphatidate cytidylyltransferase (CdsA-RA); EC 2.7.7.41
6. CDP-DG(14:0/18:1(9Z)) + Glycerol 3-phosphate => Cytidine monophosphate + PGP(14:0/18:1(9Z)); catalysed by CDP-diacylglycerol--glycerol-3-phosphate 3-phosphatidyltransferase (PL D); EC 2.7.8.5
7. Water + PGP(14:0/18:1(9Z)) => PG(14:0/18:1(9Z)) + Phosphate; catalysed by Phosphatidylglycerophosphatase and protein-tyrosine phosphatase 1 (PTPMT1)
8. PG(14:0/18:1(9Z)) + CDP-DG(18:1(9Z)/18:3(9Z,12Z,15Z)) => Cytidine monophosphate + CL(14:0/18:1(9Z)/18:1(9Z)/18:3(9Z,12Z,15Z)); catalysed by Probable cardiolipin synthase (CMP-forming) (CLS)

## Linked pathways
Glycolysis via Dihydroxyacetone phosphate

## Proteins
Phosphatidate cytidylyltransferase (CdsA-RA, B6IDT4); BcDNA.GH07066 (mino, Q9Y137); 1-acyl-sn-glycerol-3-phosphate acyltransferase (Agpat1, Q9VYJ4); Glycerol-3-phosphate dehydrogenase [NAD(+)], cytoplasmic (Gpdh, Q9VML0); CDP-diacylglycerol--glycerol-3-phosphate 3-phosphatidyltransferase (PL D, Q9VE36); Phosphatidylglycerophosphatase and protein-tyrosine phosphatase 1 (PTPMT1, Q9VCI6); Probable cardiolipin synthase (CMP-forming) (CLS, Q9VBN4)

## Metabolites
CDP-DG(14:0/18:1(9Z)); CDP-DG(18:1(9Z)/18:3(9Z,12Z,15Z)); CL(14:0/18:1(9Z)/18:1(9Z)/18:3(9Z,12Z,15Z)); Coenzyme A; Cytidine monophosphate; Cytidine triphosphate; Dihydroxyacetone phosphate; Glycerol 3-phosphate; Hydrogen Ion; LPA(14:0/0:0); NAD; NADH; Oleoyl-CoA; PA(14:0/18:1(9Z)); PG(14:0/18:1(9Z)); PGP(14:0/18:1(9Z)); Phosphate; Pyrophosphate; Tetradecanoyl-CoA; Water